Path2Models BMID000000142166: Pentose and glucuronate interconversions
Organism: Chlamydia trachomatis D/SotonD1
1 reaction and 2 genes.
The model assigns no subsystems; reactions are grouped by the KEGG pathway of their KEGG reaction, so a group may be only a fragment of its pathway. Arrows are two-way because the pipeline did not curate directions.

1. D-Ribulose-5-phosphate 3-epimerase (MNXR4653_i), EC 5.1.3.1
   D-xylulose 5-phosphate(2-) <=> D-ribulose 5-phosphate(2-)  (intracellular)
   Genes: SOTOND1_00123 or MetaCyc_GJU4_125_MONOMER

Genes: SOTOND1_00123, MetaCyc_GJU4_125_MONOMER